Glycerolipid metabolism in an organism or community that the file does not name
Subsystem of iCTH741 (maranasgroup/iCTH669), a genome-scale metabolic model of an organism or community that the file does not name. It holds 3 reactions and 2 genes.
The model file names no subsystems; reactions are grouped by the subsystem or pathway that their identifiers have in BiGG, VMH, KEGG or MetaCyc, so a group may be only a fragment of its pathway.

- 0.001 1 2 Diacyl sn glycerol c + UDP glucose c => 0.001 monoglucosyldiglycerol + UDP_c in the cytosol. UDPglucose:1,2-diacylglycerol 3-D-glucosyltransferase (EC 2.4.1.157), encoded by CLO1313_RS03770_CDS_1 [CLO1313_RS03770].
- Glycerol_c => 3 Hydroxypropanal c + H2O_c in the cytosol. Glycerol dehydratase (EC 4.2.1.30), no gene assigned.
- D Glyceraldehyde c + H2O_c + NAD_c <=> Glycerate_c + 2 H plus c + NADH_c in the cytosol. D-Glyceraldehyde dehydrogenase (EC 1.2.1.3), encoded by CLO1313_RS14795_CDS_1 [CLO1313_RS14795].